coenzyme A biosynthesis III (archaea) in Nostoc punctiforme
Subsystem of Nostoc-punctiforme (paromita98/RECONSTRUCTION-OF-GENOME-SCALE-METABOLIC-MODEL), a genome-scale metabolic model of Nostoc punctiforme. It holds 4 reactions and 1 gene.

- CTP + L-Cysteine + 4-phosphopantothenate -> PPi + 2 H+ + CMP + (R)-4'-Phosphopantothenoyl-L-cysteine in the cytosol. (R)-4'-Phosphopantothenate:L-cysteine ligase (EC 6.3.2.5), encoded by NC_010628_1_7488724_7489881.
- H+ + (R)-4'-Phosphopantothenoyl-L-cysteine -> CO2 + Phosphopantetheine in the cytosol. N-[(R)-4'-Phosphopantothenoyl]-L-cysteine carboxy-lyase (EC 4.1.1.36), encoded by NC_010628_1_7488724_7489881.
- ATP + Phosphopantetheine <-> PPi + Dephospho-CoA in the cytosol. ATP:pantetheine-4'-phosphate adenylyltransferase (EC 2.7.7.3), no gene assigned.
- ATP + L-Cysteine + 4-phosphopantothenate -> PPi + 2 H+ + AMP + (R)-4'-Phosphopantothenoyl-L-cysteine in the cytosol. (R)-4'-Phosphopantothenate:L-cysteine ligase (EC 6.3.2.5), encoded by NC_010628_1_7488724_7489881.